A KEGG organism pathway
Organism: Acinetobacter baumannii ZW85-1 (Prokaryotes > Bacteria > other Gammaproteobacteria > Acinetobacter)
Derived from the reference map by orthology, which does not show that the pathway is active here.

## Reaction sequence 1 (genes listed for only part of it)
(1) L-Aspartate => Iminoaspartate. L-Aspartate + Oxygen <=> Iminoaspartate + Hydrogen peroxide (R00481, EC 1.4.3.16). Catalysed by L-aspartate oxidase: P795_4330. Alternatively: L-Aspartate + NAD+ <=> Iminoaspartate + NADH + H+ (R07410, EC 1.4.1.21). Catalysed by aspartate dehydrogenase: P795_12930. Alternatively: L-Aspartate + NADP+ <=> Iminoaspartate + NADPH + H+ (R07407, EC 1.4.1.21). Catalysed by aspartate dehydrogenase: P795_12930.
(2) Iminoaspartate => Quinolinate. Quinolinate + 2 H2O + Orthophosphate <=> Iminoaspartate + Glycerone phosphate (R04292, EC 2.5.1.72). Catalysed by quinolinate synthase: P795_14145.
(3) Quinolinate => Nicotinate D-ribonucleotide. Nicotinate D-ribonucleotide + Diphosphate + CO2 <=> Quinolinate + 5-Phospho-alpha-D-ribose 1-diphosphate (R03348, EC 2.4.2.19). Catalysed by nicotinate-nucleotide pyrophosphorylase (carboxylating): P795_17005.
(4) Nicotinate D-ribonucleotide <=> Deamino-NAD+. Reaction R03005. No gene is listed for this step.
(5) Deamino-NAD+ => NAD+. ATP + Deamino-NAD+ + L-Glutamine + H2O <=> AMP + Diphosphate + NAD+ + L-Glutamate (R00257, EC 6.3.5.1). Catalysed by NAD+ synthase (glutamine-hydrolysing): P795_13475.

## Further reactions
* Succinate semialdehyde => Succinate. Succinate semialdehyde + NAD+ + H2O <=> Succinate + NADH + H+ (R00713, EC 1.2.1.16). Catalysed by succinate-semialdehyde dehydrogenase / glutarate-semialdehyde dehydrogenase: P795_1025, P795_10550, P795_8050.
* Succinate semialdehyde => Succinate. Succinate semialdehyde + NADP+ + H2O <=> Succinate + NADPH + H+ (R00714, EC 1.2.1.16, 1.2.1.79). Catalysed by succinate-semialdehyde dehydrogenase / glutarate-semialdehyde dehydrogenase: P795_1025, P795_10550, P795_8050.
* Nicotinate D-ribonucleotide <=> Nicotinate. Nicotinate D-ribonucleotide + Diphosphate + ADP + Orthophosphate <=> Nicotinate + 5-Phospho-alpha-D-ribose 1-diphosphate + ATP + H2O + H+ (R01724, EC 6.3.4.21). Catalysed by nicotinate phosphoribosyltransferase: P795_0485.
* Nicotinate D-ribonucleotide => Nicotinate D-ribonucleoside. Nicotinate D-ribonucleotide + H2O <=> Nicotinate D-ribonucleoside + Orthophosphate (R03346, EC 3.1.3.5). Catalysed by 5'-nucleotidase: P795_8410; 5'/3'-nucleotidase: P795_4790.
* Deamino-NAD+ => Nicotinate D-ribonucleotide. Deamino-NAD+ + H2O <=> AMP + Nicotinate D-ribonucleotide (R03004, EC 3.6.1.22, 3.6.1.9). Catalysed by NAD+ diphosphatase: P795_12085; nucleoside triphosphate diphosphatase: P795_14515.
* Nicotinamide => Nicotinate. Nicotinamide + H2O <=> Nicotinate + Ammonia (R01268, EC 3.5.1.19). Catalysed by nicotinamidase/pyrazinamidase: P795_0290.
* NAD+ => Nicotinamide D-ribonucleotide. NAD+ + H2O <=> AMP + Nicotinamide D-ribonucleotide (R00103, EC 3.6.1.22, 3.6.1.9). Catalysed by NAD+ diphosphatase: P795_12085; nucleoside triphosphate diphosphatase: P795_14515.
* NAD+ => NADP+. ATP + NAD+ <=> ADP + NADP+ (R00104, EC 2.7.1.23). Catalysed by NAD+ kinase: P795_5500.
* NAD+ <=> NADP+. NADPH + NAD+ <=> NADP+ + NADH (R00112, EC 1.6.1.1). Catalysed by NAD(P) transhydrogenase: P795_5250.
* NAD+ => Nicotinamide. NAD+ + Histone N6-acetyl-L-lysine + H2O <=> Nicotinamide + Histone-L-lysine + O-Acetyl-ADP-ribose + H+ (R10633, EC 2.3.1.286). Catalysed by NAD-dependent protein deacetylase/lipoamidase: P795_9515.
* NAD+ => Nicotinamide. NAD+ + Protein N6-acetyl-L-lysine + H2O <=> Nicotinamide + Protein lysine + O-Acetyl-ADP-ribose + H+ (R10634, EC 2.3.1.286). Catalysed by NAD-dependent protein deacetylase/lipoamidase: P795_9515.
* NAD+ <=> NADP+. NADPH + NAD+ + H+ <=> NADP+ + NADH + H+ (R13176, EC 7.1.1.1). Catalysed by proton-translocating NAD(P)+ transhydrogenase subunit alpha: P795_14580, P795_14585; proton-translocating NAD(P)+ transhydrogenase subunit beta: P795_14575.
* Nicotinamide D-ribonucleotide <=> Nicotinamide. Nicotinamide D-ribonucleotide + Diphosphate <=> Nicotinamide + 5-Phospho-alpha-D-ribose 1-diphosphate (R01271, EC 2.4.2.12). Catalysed by nicotinamide phosphoribosyltransferase: P795_8170.
* Nicotinamide D-ribonucleotide => Nicotinate D-ribonucleotide. Nicotinamide D-ribonucleotide + H2O <=> Nicotinate D-ribonucleotide + Ammonia (R02322, EC 3.5.1.42). Catalysed by nicotinamide-nucleotide amidase: P795_10285, P795_11545.
* Nicotinamide D-ribonucleotide => Nicotinamide-beta-riboside. Nicotinamide D-ribonucleotide + H2O <=> Nicotinamide-beta-riboside + Orthophosphate (R02323, EC 3.1.3.5). Catalysed by 5'-nucleotidase: P795_8410; 5'/3'-nucleotidase: P795_4790.

This pathway is Nicotinate and nicotinamide metabolism - Acinetobacter baumannii ZW85-1.
KEGG pathway abaz00760
Class: Metabolism > Metabolism of cofactors and vitamins
